Carbon fixation in photosynthetic organisms - Mycoplasma haemofelis Ohio2
KEGG pathway mhf00710
Organism: Mycoplasma haemofelis Ohio2 (Prokaryotes > Bacteria > Mycoplasmatota > Mycoplasma)
Genes are placed on KEGG's reference pathway by orthology. The organism may not use every step.
Only part of this genome's gene assignments is listed here.
Class: Metabolism > Energy metabolism

[Reactions]
* 3-Phospho-D-glycerate => 3-Phospho-D-glyceroyl phosphate. ATP + 3-Phospho-D-glycerate <=> ADP + 3-Phospho-D-glyceroyl phosphate (R01512, EC 2.7.2.3). Catalysed by phosphoglycerate kinase: pgk (MHF_0277).
* 3-Phospho-D-glyceroyl phosphate => D-Glyceraldehyde 3-phosphate. D-Glyceraldehyde 3-phosphate + Orthophosphate + NAD+ <=> 3-Phospho-D-glyceroyl phosphate + NADH + H+ (R01061, EC 1.2.1.12). Catalysed by glyceraldehyde 3-phosphate dehydrogenase (phosphorylating): gapA (MHF_0276).
* D-Glyceraldehyde 3-phosphate <=> Glycerone phosphate (R01015, EC 5.3.1.1). Catalysed by triosephosphate isomerase (TIM): tpiA (MHF_1593).
* D-Glyceraldehyde 3-phosphate + Glycerone phosphate => D-Fructose 1,6-bisphosphate. D-Fructose 1,6-bisphosphate <=> Glycerone phosphate + D-Glyceraldehyde 3-phosphate (R01068, EC 4.1.2.13). Catalysed by fructose-bisphosphate aldolase, class II: fba (MHF_0052).
* D-Erythrose 4-phosphate + Glycerone phosphate => Sedoheptulose 1,7-bisphosphate. Sedoheptulose 1,7-bisphosphate <=> Glycerone phosphate + D-Erythrose 4-phosphate (R01829, EC 4.1.2.13). Catalysed by fructose-bisphosphate aldolase, class II: fba.
